ethanol degradation I in an organism or community that the file does not name
Subsystem of GCA_013304445.1 (dienerlab/2026_strain_course), a genome-scale metabolic model of an organism or community that the file does not name. It holds 20 reactions and 4 genes.

1. Ethanol:NAD+ oxidoreductase, EC 1.1.1.1
   NAD + Ethanol <=> H+ + NADH + Acetaldehyde  (cytosol)
   Genes: JAAITA010000002_1_121 or JAAITA010000003_1_87 or JAAITA010000025_1_12
   KEGG R00754; MetaNetX MNXR95725

2. acetaldehyde:NAD+ oxidoreductase (CoA-acetylating), EC 1.2.1.10
   NAD + CoA + Acetaldehyde <=> H+ + Acetyl-CoA + NADH  (cytosol)
   Genes: JAAITA010000025_1_12
   KEGG R00228; MetaNetX MNXR95210

3. Glycerol:NAD+ oxidoreductase, EC 1.1.1.1
   NAD + Glycerol <=> H+ + NADH + D-Glyceraldehyde  (cytosol)
   Genes: JAAITA010000002_1_121 or JAAITA010000003_1_87 or JAAITA010000012_1_16 or JAAITA010000025_1_12
   KEGG R01036; MetaNetX MNXR95709

4. butanal:NAD+ oxidoreductase (CoA-acylating), EC 1.2.1.57
   NAD + CoA + Butanal <=> H+ + NADH + Butyryl-CoA  (cytosol)
   Genes: JAAITA010000025_1_12
   KEGG R01172; MetaNetX MNXR96320

5. Retinol:NAD+ oxidoreductase, EC 1.1.1.1
   NAD + Retinol <=> H+ + NADH + Retinal  (cytosol)
   Genes: JAAITA010000002_1_121 or JAAITA010000003_1_87 or JAAITA010000025_1_12
   KEGG R02124; MetaNetX MNXR103439

6. (R)-Mevalonate:NAD+ oxidoreductase, EC 1.1.1.1
   NADH + Mevaldate => NAD + Mevalonic acid  (cytosol)
   Genes: JAAITA010000002_1_121 or JAAITA010000003_1_87 or JAAITA010000025_1_12
   KEGG R02246; MetaNetX MNXR107403

7. Propane-1,3-diol:NAD+ 1-oxidoreductase, EC 1.1.1.1
   H+ + NADH + Propanal <=> NAD + Optal  (cytosol)
   Genes: JAAITA010000002_1_121 or JAAITA010000003_1_87 or JAAITA010000025_1_12
   KEGG R02377; MetaNetX MNXR95727

8. Phenylethylalcohol:NAD+ oxidoreductase, EC 1.1.1.1
   NAD + 2-phenylethanol <=> H+ + NADH + alpha-Tolualdehyde  (cytosol)
   Genes: JAAITA010000002_1_121 or JAAITA010000003_1_87 or JAAITA010000025_1_12
   KEGG R02611; MetaNetX MNXR95722

9. 4-Hydroxyphenylethanol:NAD+ oxidoreductase, EC 1.1.1.1
   NAD + Tyrosol <=> H+ + NADH + 4-Hydroxyphenylacetaldehyde  (cytosol)
   Genes: JAAITA010000002_1_121 or JAAITA010000003_1_87 or JAAITA010000025_1_12
   KEGG R04304; MetaNetX MNXR108795

10. rxn03282, EC 1.1.1.1
   NAD + 5beta-Cholestane-3alpha,7alpha,26-triol <=> H+ + NADH + 3alpha,7alpha-Dihydroxy-5beta-cholestan-26-al  (cytosol)
   Genes: JAAITA010000002_1_121 or JAAITA010000003_1_87 or JAAITA010000025_1_12
   KEGG R04805; MetaNetX MNXR109129

11. 3,4-Dihydroxyphenylethyleneglycol:NAD+ oxidoreductase, EC 1.1.1.1
   NAD + 3,4-Dihydroxyphenylethyleneglycol <=> H+ + NADH + 3,4-Dihydroxymandelaldehyde  (cytosol)
   Genes: JAAITA010000002_1_121 or JAAITA010000003_1_87 or JAAITA010000025_1_12
   KEGG R04880; MetaNetX MNXR94833

12. 3-Methylbutanol:NAD(P) oxidoreductase, EC 1.1.1.1
   NAD + Isoamyl alcohol <=> H+ + NADH + 3-Methylbutanal  (cytosol)
   Genes: JAAITA010000002_1_121 or JAAITA010000003_1_87 or JAAITA010000025_1_12
   MetaNetX MNXR95720

13. 1-hydroxymethylnaphthalene:NAD+ oxidoreductase, EC 1.1.1.1
   NAD + 1-Naphthalenemethanol <=> H+ + NADH + 1-Naphthaldehyde  (cytosol)
   Genes: JAAITA010000002_1_121 or JAAITA010000003_1_87 or JAAITA010000025_1_12
   KEGG R06917; MetaNetX MNXR110642

14. (2-naphthyl)methanol:NAD+ oxidoreductase, EC 1.1.1.1
   NAD + (2-Naphthyl)methanol <=> H+ + NADH + 2-Naphthaldehyde  (cytosol)
   Genes: JAAITA010000002_1_121 or JAAITA010000003_1_87 or JAAITA010000025_1_12
   KEGG R06927; MetaNetX MNXR110652

15. Trichloroethanol:NAD+ oxidoreductase, EC 1.1.1.1
   H+ + NADH + Chloral hydrate => H2O + NAD + Trichloroethanol  (cytosol)
   Genes: JAAITA010000002_1_121 or JAAITA010000003_1_87 or JAAITA010000025_1_12
   KEGG R07105; MetaNetX MNXR110813

16. alcophosphamide:NAD+ oxidoreductase, EC 1.1.1.1
   H+ + NADH + Aldophosphamide <=> NAD + Alcophosphamide  (cytosol)
   Genes: JAAITA010000002_1_121 or JAAITA010000003_1_87 or JAAITA010000025_1_12
   KEGG R08281; MetaNetX MNXR111836

17. 2-phenyl-1,3-propanediol monocarbamate:NAD+ oxidoreductase, EC 1.1.1.1
   NAD + 2-Phenyl-1,3-propanediol monocarbamate <=> H+ + NADH + 3-Carbamoyl-2-phenylpropionaldehyde  (cytosol)
   Genes: JAAITA010000002_1_121 or JAAITA010000003_1_87 or JAAITA010000025_1_12
   KEGG R08306; MetaNetX MNXR111858

18. 4-hydroxy-5-phenyltetrahydro-1,3-oxazin-2-one:NAD+ oxidoreductase, EC 1.1.1.1
   NAD + 4-Hydroxy-5-phenyltetrahydro-1,3-oxazin-2-one <=> H+ + NADH + 5-Phenyl-1,3-oxazinane-2,4-dione  (cytosol)
   Genes: JAAITA010000002_1_121 or JAAITA010000003_1_87 or JAAITA010000025_1_12
   KEGG R08310; MetaNetX MNXR111862

19. trans-3-Chloro-2-propene-1-ol:NAD+ oxidoreductase, EC 1.1.1.1
   NAD + trans-3-Chloro-2-propene-1-ol <=> H+ + NADH + 3-Chloroallyl aldehyde  (cytosol)
   Genes: JAAITA010000002_1_121 or JAAITA010000003_1_87 or JAAITA010000025_1_12
   KEGG R05233; MetaNetX MNXR109409

20. cis-3-Chloro-2-propene-1-ol:NAD+ oxidoreductase, EC 1.1.1.1
   NAD + cis-3-Chloro-2-propene-1-ol <=> H+ + NADH + cis-3-Chloroallyl aldehyde  (cytosol)
   Genes: JAAITA010000002_1_121 or JAAITA010000003_1_87 or JAAITA010000025_1_12
   KEGG R05234; MetaNetX MNXR109410

Genes: JAAITA010000025_1_12, JAAITA010000002_1_121, JAAITA010000003_1_87, JAAITA010000012_1_16